myb71 (jotech/gapseq): 2-deoxy-D-ribose degradation I
Organism: an organism or community that the file does not name
3 reactions and 1 gene.

- NAD + CoA + Acetaldehyde ⇌ H+ + NADH + Acetyl-CoA in the cytosol. acetaldehyde:NAD+ oxidoreductase (CoA-acetylating) (EC 1.2.1.10), no gene assigned.
- NAD + CoA + Butanal ⇌ H+ + NADH + Butyryl-CoA in the cytosol. butanal:NAD+ oxidoreductase (CoA-acylating) (EC 1.2.1.10), no gene assigned.
- ATP + Thyminose → H+ + ADP + deoxyribose-5-phosphate in the cytosol. Deoxyribokinase (EC 2.7.1.229), encoded by MYb71_2_1901.